Transport, extracellular in an organism or community that the file does not name
Subsystem of EcuniculiEC2 (maureencarey/paradigm), a genome-scale metabolic model of an organism or community that the file does not name. It holds 37 reactions and 7 genes.
The model file names no subsystems; reactions are grouped by the subsystem or pathway that their identifiers have in BiGG, VMH, KEGG or MetaCyc, so a group may be only a fragment of its pathway.

- Ergosterol [extracellular space] → Ergosterol [cytosol]. Ergosterol reversible transport, encoded by AEWQ_030330-t26_1-p1.
- Zymosterol [extracellular space] → Zymosterol [cytosol]. Zymosterol reversible transport, encoded by AEWQ_030330-t26_1-p1.
- ATP [cytosol] + 2 Calcium [cytosol] + H2O [cytosol] → ADP [cytosol] + 2 Calcium [extracellular space] + H+ [extracellular space] + Phosphate [cytosol]. CAATPS, encoded by AEWQ_071500-t26_1-p1.
- ATP [cytosol] + H2O [cytosol] + Phosphatidylethanolamine (18:0/18:2(9Z,12Z)) [cytosol] → ADP [cytosol] + H+ [cytosol] + Phosphatidylethanolamine (18:0/18:2(9Z,12Z)) [extracellular space] + Phosphate [cytosol]. Aminophospholipid translocase (pe1801829Z12Z), extracellular, encoded by AEWQ_060860-t26_1-p1 or AEWQ_091470-t26_1-p1.
- ATP [cytosol] + H2O [cytosol] + Phosphatidylethanolamine (18:1(11Z)/18:2(9Z,12Z)) [cytosol] → ADP [cytosol] + H+ [cytosol] + Phosphatidylethanolamine (18:1(11Z)/18:2(9Z,12Z)) [extracellular space] + Phosphate [cytosol]. Aminophospholipid translocase (pe18111Z1829Z12Z), extracellular, encoded by AEWQ_060860-t26_1-p1 or AEWQ_091470-t26_1-p1.
- ATP [cytosol] + H2O [cytosol] + Phosphatidylethanolamine (18:1(11Z)/18:3(5Z,9Z,12Z)) [cytosol] → ADP [cytosol] + H+ [cytosol] + Phosphatidylethanolamine (18:1(11Z)/18:3(5Z,9Z,12Z)) [extracellular space] + Phosphate [cytosol]. Aminophospholipid translocase (pe18111Z1835Z9Z12Z), extracellular, encoded by AEWQ_060860-t26_1-p1 or AEWQ_091470-t26_1-p1.
- ATP [cytosol] + H2O [cytosol] + Phosphatidylethanolamine (18:1(9Z)/18:1(9Z)) [cytosol] → ADP [cytosol] + H+ [cytosol] + Phosphatidylethanolamine (18:1(9Z)/18:1(9Z)) [extracellular space] + Phosphate [cytosol]. Aminophospholipid translocase (pe1819Z1819Z), extracellular, encoded by AEWQ_060860-t26_1-p1 or AEWQ_091470-t26_1-p1.
- ATP [cytosol] + H2O [cytosol] + Phosphatidylethanolamine (18:1(9Z)/18:4(5Z,9Z,12Z,15Z)) [cytosol] → ADP [cytosol] + H+ [cytosol] + Phosphatidylethanolamine (18:1(9Z)/18:4(5Z,9Z,12Z,15Z)) [extracellular space] + Phosphate [cytosol]. Aminophospholipid translocase (pe1819Z1845Z9Z12Z15Z), extracellular, encoded by AEWQ_060860-t26_1-p1 or AEWQ_091470-t26_1-p1.
- ATP [cytosol] + H2O [cytosol] + Phosphatidylglycerophosphate (1-(11Z)-octadecenoyl,2-hexadecanoyl, 18:1(11Z)/16:0) [cytosol] → ADP [cytosol] + H+ [cytosol] + Phosphatidylglycerophosphate (1-(11Z)-octadecenoyl,2-hexadecanoyl, 18:1(11Z)/16:0) [extracellular space] + Phosphate [cytosol]. Aminophospholipid translocase (pgp18111Z160), extracellular, encoded by AEWQ_060860-t26_1-p1 or AEWQ_091470-t26_1-p1.
- Fecosterol [extracellular space] → Fecosterol [cytosol]. Fecosterol reversible transport, encoded by AEWQ_030330-t26_1-p1.
- H+ [extracellular space] + Peptide [extracellular space] → H+ [cytosol] + Peptide [cytosol]. Peptide transport in via proton symport, encoded by AEWQ_111040-t26_1-p1.
- ATP [cytosol] + H2O [cytosol] + 1-Phosphatidyl-D-myo-inositol (1-(9Z)-octadecenoyl,2-hexadecanoyl, 18:1(9Z)/16:0) [cytosol] → ADP [cytosol] + H+ [cytosol] + 1-Phosphatidyl-D-myo-inositol (1-(9Z)-octadecenoyl,2-hexadecanoyl, 18:1(9Z)/16:0) [extracellular space] + Phosphate [cytosol]. Aminophospholipid translocase (pail1819Z160), extracellular, encoded by AEWQ_060860-t26_1-p1 or AEWQ_091470-t26_1-p1.
- ATP [cytosol] + H2O [cytosol] + Phosphatidylethanolamine (18:0/18:1(9Z)) [cytosol] → ADP [cytosol] + H+ [cytosol] + Phosphatidylethanolamine (18:0/18:1(9Z)) [extracellular space] + Phosphate [cytosol]. Aminophospholipid translocase (pe1801819Z), extracellular, encoded by AEWQ_060860-t26_1-p1 or AEWQ_091470-t26_1-p1.
- ATP [cytosol] + H2O [cytosol] + Phosphatidylethanolamine (18:1(9Z)/18:2(9Z,12Z)) [cytosol] → ADP [cytosol] + H+ [cytosol] + Phosphatidylethanolamine (18:1(9Z)/18:2(9Z,12Z)) [extracellular space] + Phosphate [cytosol]. Aminophospholipid translocase (pe1819Z1829Z12Z), extracellular, encoded by AEWQ_060860-t26_1-p1 or AEWQ_091470-t26_1-p1.
- ATP [cytosol] + H2O [cytosol] + Phosphatidylglycerol (1-(11Z)-octadecenoyl,2-hexadecanoyl, 18:1(11Z)/16:0) [cytosol] → ADP [cytosol] + H+ [cytosol] + Phosphatidylglycerol (1-(11Z)-octadecenoyl,2-hexadecanoyl, 18:1(11Z)/16:0) [extracellular space] + Phosphate [cytosol]. Aminophospholipid translocase (pg18111Z160), extracellular, encoded by AEWQ_060860-t26_1-p1 or AEWQ_091470-t26_1-p1.
- ATP [cytosol] + H2O [cytosol] + Phosphatidylglycerol (1-(9Z)-octadecenoyl,2-hexadecanoyl, 18:1(9Z)/16:0) [cytosol] → ADP [cytosol] + H+ [cytosol] + Phosphatidylglycerol (1-(9Z)-octadecenoyl,2-hexadecanoyl, 18:1(9Z)/16:0) [extracellular space] + Phosphate [cytosol]. Aminophospholipid translocase (pg1819Z160), extracellular, encoded by AEWQ_060860-t26_1-p1 or AEWQ_091470-t26_1-p1.
- ATP [cytosol] + H2O [cytosol] + Phosphatidylglycerophosphate (1-(9Z)-octadecenoyl,2-hexadecanoyl, 18:1(9Z)/16:0) [cytosol] → ADP [cytosol] + H+ [cytosol] + Phosphatidylglycerophosphate (1-(9Z)-octadecenoyl,2-hexadecanoyl, 18:1(9Z)/16:0) [extracellular space] + Phosphate [cytosol]. Aminophospholipid translocase (pgp1819Z160), extracellular, encoded by AEWQ_060860-t26_1-p1 or AEWQ_091470-t26_1-p1.
- Episterol [extracellular space] → Episterol [cytosol]. Episterol reversible transport, encoded by AEWQ_030330-t26_1-p1.
- H+ [extracellular space] + Sodium [cytosol] → H+ [cytosol] + Sodium [extracellular space]. Sodium proton antiporter  HNA is 11, encoded by AEWQ_041460-t26_1-p1.
- Fe2+ [extracellular space] + GTP [cytosol] + H2O [cytosol] → Fe2+ [cytosol] + GDP [cytosol] + H+ [cytosol] + Phosphate [cytosol]. Ferrous iron uptake (GTP-dependent), plasma membrane, encoded by AEWQ_080200-t26_1-p1.
- ATP [cytosol] + H2O [cytosol] + Phosphatidylethanolamine (18:0/18:3(5Z,9Z,12Z)) [cytosol] → ADP [cytosol] + H+ [cytosol] + Phosphatidylethanolamine (18:0/18:3(5Z,9Z,12Z)) [extracellular space] + Phosphate [cytosol]. Aminophospholipid translocase (pe1801835Z9Z12Z), extracellular, encoded by AEWQ_060860-t26_1-p1 or AEWQ_091470-t26_1-p1.
- ATP [cytosol] + H2O [cytosol] + Phosphatidylethanolamine (18:0/18:4(5Z,9Z,12Z,15Z)) [cytosol] → ADP [cytosol] + H+ [cytosol] + Phosphatidylethanolamine (18:0/18:4(5Z,9Z,12Z,15Z)) [extracellular space] + Phosphate [cytosol]. Aminophospholipid translocase (pe1801845Z9Z12Z15Z), extracellular, encoded by AEWQ_060860-t26_1-p1 or AEWQ_091470-t26_1-p1.
- ATP [cytosol] + H2O [cytosol] + Phosphatidylethanolamine (18:1(11Z)/18:1(9Z)) [cytosol] → ADP [cytosol] + H+ [cytosol] + Phosphatidylethanolamine (18:1(11Z)/18:1(9Z)) [extracellular space] + Phosphate [cytosol]. Aminophospholipid translocase (pe18111Z1819Z), extracellular, encoded by AEWQ_060860-t26_1-p1 or AEWQ_091470-t26_1-p1.
- ATP [cytosol] + H2O [cytosol] + Phosphatidylethanolamine (18:1(11Z)/18:4(5Z,9Z,12Z,15Z)) [cytosol] → ADP [cytosol] + H+ [cytosol] + Phosphatidylethanolamine (18:1(11Z)/18:4(5Z,9Z,12Z,15Z)) [extracellular space] + Phosphate [cytosol]. Aminophospholipid translocase (pe18111Z1845Z9Z12Z15Z), extracellular, encoded by AEWQ_060860-t26_1-p1 or AEWQ_091470-t26_1-p1.
- ATP [cytosol] + H2O [cytosol] + Phosphatidylethanolamine (18:2(9Z,12Z)/18:3(5Z,9Z,12Z)) [cytosol] → ADP [cytosol] + H+ [cytosol] + Phosphatidylethanolamine (18:2(9Z,12Z)/18:3(5Z,9Z,12Z)) [extracellular space] + Phosphate [cytosol]. Aminophospholipid translocase (pe1829Z12Z1835Z9Z12Z), extracellular, encoded by AEWQ_060860-t26_1-p1 or AEWQ_091470-t26_1-p1.
- Lanosterol [extracellular space] → Lanosterol [cytosol]. Lanosterol reversible transport, encoded by AEWQ_030330-t26_1-p1.
- ATP [cytosol] + H2O [cytosol] + 1-Phosphatidyl-D-myo-inositol (1-(11Z)-octadecenoyl,2-hexadecanoyl, 18:1(11Z)/16:0) [cytosol] → ADP [cytosol] + H+ [cytosol] + 1-Phosphatidyl-D-myo-inositol (1-(11Z)-octadecenoyl,2-hexadecanoyl, 18:1(11Z)/16:0) [extracellular space] + Phosphate [cytosol]. Aminophospholipid translocase (pail18111Z160), extracellular, encoded by AEWQ_060860-t26_1-p1 or AEWQ_091470-t26_1-p1.
- ATP [cytosol] + H2O [cytosol] + Phosphatidylethanolamine (18:1(9Z)/18:3(5Z,9Z,12Z)) [cytosol] → ADP [cytosol] + H+ [cytosol] + Phosphatidylethanolamine (18:1(9Z)/18:3(5Z,9Z,12Z)) [extracellular space] + Phosphate [cytosol]. Aminophospholipid translocase (pe1819Z1835Z9Z12Z), extracellular, encoded by AEWQ_060860-t26_1-p1 or AEWQ_091470-t26_1-p1.
- ATP [cytosol] + Calcium [cytosol] + H2O [cytosol] → ADP [cytosol] + Calcium [extracellular space] + H+ [extracellular space] + Phosphate [cytosol]. Ca ATPase, no gene assigned.
- L-Aspartate [extracellular space] + 2 H+ [extracellular space] → L-Aspartate [cytosol] + 2 H+ [cytosol]. Aspartate transport via proton symport (2 H), no gene assigned.
- ATP [cytosol] + H2O [cytosol] → ADP [cytosol] + H+ [extracellular space] + Phosphate [cytosol]. ATPase  cytosolic (EC 3.6.4.11, 3.6.3.27, 3.6.4.2, 3.6.3.15, 3.6.4.4, 3.6.3.12, 3.6.3.20, 3.6.4.9, 3.6.3.25, 3.6.3.28, 3.6.3.22, 3.6.3.5, 3.6.3.37, 3.6.3.50, 3.6.3.51, 3.6.3.6, 3.6.3.7, 3.6.4.12, 3.6.3.46, 3.6.4.3, 3.6.4.6, 3.6.3.1, 3.6.3.9, 3.6.3.19, 3.6.3.39, 3.6.3.54, 3.6.4.10, 3.6.1.3, 3.6.4.8, 3.6.3.38, 3.6.3.26, 3.6.3.3, 3.6.3.2, 3.6.3.23, 3.6.3.21, 3.6.3.29, 3.6.3.42, 3.6.3.17, 3.6.3.40, 3.6.3.32, 3.6.3.43, 3.6.3.47, 3.6.3.30, 3.6.3.31, 3.6.3.44, 3.6.3.4, 3.6.1.8, 3.6.3.48, 3.6.3.53, 3.6.4.1, 3.6.3.8, 3.6.4.5, 3.6.3.18, 3.6.3.24, 3.6.1.5, 3.6.3.36, 3.6.3.14, 3.6.3.34, 3.6.3.41, 3.6.3.35, 3.6.4.7, 3.6.3.33, 3.6.3.52, 3.6.4.13, 3.6.3.10, 3.6.3.11, 3.6.3.16, 3.6.1.15, 3.6.3.49), no gene assigned.
- H+ [extracellular space] + Zinc [extracellular space] → H+ [cytosol] + Zinc [cytosol]. Zinc (Zn2+)-Iron (Fe2+) Permease (Zip), Tcdb:2.A.55.2.3, no gene assigned.
- ATP [cytosol] + Reduced glutathione [cytosol] + H2O [cytosol] → ADP [cytosol] + Reduced glutathione [extracellular space] + H+ [cytosol] + Phosphate [cytosol]. ATP-binding Cassette (ABC) TCDB:3.A.1.208.15, no gene assigned.
- ATP [cytosol] + H2O [cytosol] + Protoheme C34H30FeN4O4 [cytosol] → ADP [cytosol] + H+ [cytosol] + Protoheme C34H30FeN4O4 [extracellular space] + Phosphate [cytosol]. Heme Transport by ABCg2, no gene assigned.
- ATP [cytosol] + H2O [cytosol] + Sulfate [cytosol] → ADP [cytosol] + H+ [cytosol] + Phosphate [cytosol] + Sulfate [extracellular space]. Active transport, no gene assigned.
- H2O [extracellular space] → H2O [cytosol]. H2O transport via diffusion, no gene assigned.
- L-Aspartate [extracellular space] + 3 H+ [extracellular space] → L-Aspartate [cytosol] + 3 H+ [cytosol]. L-asparate transport via proton symport (3 H), no gene assigned.